Carbon metabolism - Burkholderia gladioli ATCC 10248
KEGG pathway bgo01200
Organism: Burkholderia gladioli ATCC 10248 (Prokaryotes > Bacteria > Betaproteobacteria > Burkholderia)
The steps and any description are KEGG's general ones. This genome's genes are matched to them by orthology.
Class: Pathway map

[Pentose phosphate pathway (Pentose phosphate cycle) (module M00004, complete in this genome)]
1. beta-D-Glucose 6-phosphate => D-Glucono-1,5-lactone 6-phosphate. beta-D-Glucose 6-phosphate + NADP+ <=> D-Glucono-1,5-lactone 6-phosphate + NADPH + H+ (R02736, EC 1.1.1.363, 1.1.1.49). Catalysed by glucose-6-phosphate 1-dehydrogenase: zwf (BM43_2260), zwf (BM43_3783), zwf (BM43_5244). Alternatively: beta-D-Glucose 6-phosphate + NAD+ <=> D-Glucono-1,5-lactone 6-phosphate + NADH + H+ (R10907, EC 1.1.1.363). Catalysed by glucose-6-phosphate 1-dehydrogenase: zwf.
2. D-Glucono-1,5-lactone 6-phosphate => 6-Phospho-D-gluconate. D-Glucono-1,5-lactone 6-phosphate + H2O <=> 6-Phospho-D-gluconate (R02035, EC 3.1.1.31). Catalysed by 6-phosphogluconolactonase: pgl (BM43_2259); 6-phosphogluconolactonase: BM43_267, BM43_2906, BM43_3417, BM43_3991, BM43_4356, BM43_4827, BM43_525, BM43_6102.
3. 6-Phospho-D-gluconate => D-Ribulose 5-phosphate. 6-Phospho-D-gluconate + NADP+ <=> D-Ribulose 5-phosphate + CO2 + NADPH + H+ (R01528, EC 1.1.1.44). Catalysed by 6-phosphogluconate dehydrogenase: gnd (BM43_5564). Alternatively: 6-Phospho-D-gluconate + NAD+ <=> D-Ribulose 5-phosphate + CO2 + NADH + H+ (R10221, EC 1.1.1.343). Catalysed by 6-phosphogluconate dehydrogenase: gnd.
4. D-Ribulose 5-phosphate <=> D-Xylulose 5-phosphate (R01529, EC 5.1.3.1). Catalysed by ribulose-phosphate 3-epimerase: rpe (BM43_1864).
5. From the product of step 3: D-Ribulose 5-phosphate <=> D-Ribose 5-phosphate. D-Ribose 5-phosphate <=> D-Ribulose 5-phosphate (R01056, EC 5.3.1.6). Catalysed by ribose 5-phosphate isomerase A: rpiA (BM43_3139).
6. D-Ribose 5-phosphate + D-Xylulose 5-phosphate <=> Sedoheptulose 7-phosphate + D-Glyceraldehyde 3-phosphate. Sedoheptulose 7-phosphate + D-Glyceraldehyde 3-phosphate <=> D-Ribose 5-phosphate + D-Xylulose 5-phosphate (R01641, EC 2.2.1.1). Catalysed by transketolase: tkt (BM43_1962), BM43_2772, BM43_2773, BM43_2806, BM43_2807, tkt (BM43_5315).
7. Sedoheptulose 7-phosphate + D-Glyceraldehyde 3-phosphate <=> D-Erythrose 4-phosphate + D-Fructose 6-phosphate (R08575, EC 2.2.1.2). Catalysed by transaldolase: tal (BM43_538).
8. D-Erythrose 4-phosphate + D-Xylulose 5-phosphate <=> D-Fructose 6-phosphate + D-Glyceraldehyde 3-phosphate. D-Fructose 6-phosphate + D-Glyceraldehyde 3-phosphate <=> D-Erythrose 4-phosphate + D-Xylulose 5-phosphate (R01067, EC 2.2.1.1). Catalysed by transketolase: tkt, BM43_2772, BM43_2773, BM43_2806, BM43_2807.
9. D-Fructose 6-phosphate <=> alpha-D-Glucose 6-phosphate. alpha-D-Glucose 6-phosphate <=> D-Fructose 6-phosphate (R13199, EC 5.3.1.9). Catalysed by glucose-6-phosphate isomerase: BM43_3705.
10. alpha-D-Glucose 6-phosphate <=> beta-D-Glucose 6-phosphate (R02739, EC 5.3.1.9). Catalysed by glucose-6-phosphate isomerase: BM43_3705.

[Citrate cycle (TCA cycle, Krebs cycle) (module M00009, complete in this genome)]
1. Acetyl-CoA + Oxaloacetate <=> Citrate. Citrate + CoA <=> Acetyl-CoA + H2O + Oxaloacetate (R00351, EC 2.3.3.1, 2.3.3.5). Catalysed by citrate synthase: BM43_4057, gltA (BM43_5545), BM43_737; 2-methylcitrate synthase: BM43_6617.
2. Citrate => Isocitrate. Citrate <=> cis-Aconitate + H2O (R01325, EC 4.2.1.3). Catalysed by aconitate hydratase: acnA (BM43_3992), acnA (BM43_5556), acnA (BM43_6101); aconitate hydratase 2 / 2-methylisocitrate dehydratase: acnB (BM43_3286). Then: Isocitrate <=> cis-Aconitate + H2O (R01900, EC 4.2.1.3). Catalysed by aconitate hydratase: acnA; aconitate hydratase 2 / 2-methylisocitrate dehydratase: acnB. Alternatively: Citrate <=> Isocitrate (R01324, EC 4.2.1.3). Catalysed by aconitate hydratase: acnA; aconitate hydratase 2 / 2-methylisocitrate dehydratase: acnB.
3. Isocitrate => 2-Oxoglutarate. Isocitrate + NADP+ <=> Oxalosuccinate + NADPH + H+ (R01899, EC 1.1.1.42). Catalysed by isocitrate dehydrogenase: BM43_726, icd (BM43_727). Then: Oxalosuccinate <=> 2-Oxoglutarate + CO2 (R00268, EC 1.1.1.42). Catalysed by isocitrate dehydrogenase: BM43_726, icd. Alternatively: Isocitrate + NADP+ <=> 2-Oxoglutarate + CO2 + NADPH + H+ (R00267, EC 1.1.1.42). Catalysed by isocitrate dehydrogenase: BM43_726, icd.
4. 2-Oxoglutarate + Enzyme N6-(lipoyl)lysine => [Dihydrolipoyllysine-residue succinyltransferase] S-succinyldihydrolipoyllysine. 2-Oxoglutarate + Thiamin diphosphate <=> 3-Carboxy-1-hydroxypropyl-ThPP + CO2 (R00621, EC 1.2.4.2). Catalysed by 2-oxoglutarate dehydrogenase E1 component: sucA (BM43_3096), sucA (BM43_4418). Then: 3-Carboxy-1-hydroxypropyl-ThPP + Enzyme N6-(lipoyl)lysine <=> [Dihydrolipoyllysine-residue succinyltransferase] S-succinyldihydrolipoyllysine + Thiamin diphosphate (R03316, EC 1.2.4.2). Catalysed by 2-oxoglutarate dehydrogenase E1 component: sucA. Alternatively: 2-Oxoglutarate + Enzyme N6-(lipoyl)lysine <=> [Dihydrolipoyllysine-residue succinyltransferase] S-succinyldihydrolipoyllysine + CO2 (R01700, EC 1.2.4.2). Catalysed by 2-oxoglutarate dehydrogenase E1 component: sucA.
5. [Dihydrolipoyllysine-residue succinyltransferase] S-succinyldihydrolipoyllysine => Succinyl-CoA + Enzyme N6-(dihydrolipoyl)lysine. Succinyl-CoA + Enzyme N6-(dihydrolipoyl)lysine <=> CoA + [Dihydrolipoyllysine-residue succinyltransferase] S-succinyldihydrolipoyllysine (R02570, EC 2.3.1.61). Catalysed by 2-oxoglutarate dehydrogenase E2 component (dihydrolipoamide succinyltransferase): sucB (BM43_3097).
6. Enzyme N6-(dihydrolipoyl)lysine => Enzyme N6-(lipoyl)lysine. Enzyme N6-(dihydrolipoyl)lysine + NAD+ <=> Enzyme N6-(lipoyl)lysine + NADH + H+ (R07618, EC 1.8.1.4). Catalysed by dihydrolipoyl dehydrogenase: lpdA (BM43_257), lpdA (BM43_3098), lpdV (BM43_7062).
7. Succinyl-CoA <=> Succinate. ATP + Succinate + CoA <=> ADP + Orthophosphate + Succinyl-CoA (R00405, EC 6.2.1.5). Catalysed by succinyl-CoA synthetase alpha subunit: sucD (BM43_838); succinyl-CoA synthetase beta subunit: sucC (BM43_839). Alternatively: Succinyl-CoA + Acetate <=> Acetyl-CoA + Succinate (R10343, EC 2.8.3.18). Catalysed by succinyl-CoA:acetate CoA-transferase: BM43_5363.
8. Succinate <=> Fumarate. Quinone + Succinate <=> Hydroquinone + Fumarate (R02164, EC 1.3.5.1). Catalysed by succinate dehydrogenase flavoprotein subunit: sdhA (BM43_5548); succinate dehydrogenase iron-sulfur subunit: BM43_5547; succinate dehydrogenase cytochrome b subunit: sdhC (BM43_5550); succinate dehydrogenase membrane anchor subunit: sdhD (BM43_5549).
9. Fumarate <=> (S)-Malate. (S)-Malate <=> Fumarate + H2O (R01082, EC 4.2.1.2). Catalysed by fumarate hydratase, class I: BM43_324; fumarate hydratase subunit alpha: BM43_3924; fumarate hydratase subunit beta: BM43_3923; fumarate hydratase, class II: fumC (BM43_2389).
10. (S)-Malate <=> Oxaloacetate. (S)-Malate + NAD+ <=> Oxaloacetate + NADH + H+ (R00342, EC 1.1.1.37). Catalysed by malate dehydrogenase: mdh (BM43_5552), mdh (BM43_6505).

[Methylcitrate cycle (module M00982, complete in this genome)]
1. Oxaloacetate + Propanoyl-CoA <=> 2-Methylcitrate. 2-Methylcitrate + CoA <=> Propanoyl-CoA + Oxaloacetate + H2O (R00931, EC 2.3.3.5). Catalysed by 2-methylcitrate synthase: BM43_6617.
2. 2-Methylcitrate => 2-Methyl-trans-aconitate. 2-Methylcitrate <=> 2-Methyl-trans-aconitate + H2O (R11263, EC 4.2.1.117). Catalysed by 2-methylcitrate dehydratase (2-methyl-trans-aconitate forming): acnD (BM43_6616).
3. 2-Methyl-trans-aconitate <=> (Z)-But-2-ene-1,2,3-tricarboxylate (R11264, EC 5.3.3.-). Catalysed by 2-methylaconitate isomerase: prpF (BM43_6615).
Alternative to steps 2-3: 2-Methylcitrate => (Z)-But-2-ene-1,2,3-tricarboxylate. 2-Methylcitrate <=> (Z)-But-2-ene-1,2,3-tricarboxylate + H2O (R04424, EC 4.2.1.79). Catalysed by 2-methylcitrate dehydratase: prpD (BM43_5555).
4. (Z)-But-2-ene-1,2,3-tricarboxylate <=> (2S,3R)-3-Hydroxybutane-1,2,3-tricarboxylate. (2S,3R)-3-Hydroxybutane-1,2,3-tricarboxylate <=> (Z)-But-2-ene-1,2,3-tricarboxylate + H2O (R04425, EC 4.2.1.99). Catalysed by aconitate hydratase 2 / 2-methylisocitrate dehydratase: acnB; aconitate hydratase A / 2-methylisocitrate dehydratase: acnA.
5. (2S,3R)-3-Hydroxybutane-1,2,3-tricarboxylate <=> Succinate. (2S,3R)-3-Hydroxybutane-1,2,3-tricarboxylate <=> Pyruvate + Succinate (R00409, EC 4.1.3.30). Catalysed by isocitrate/methylisocitrate lyase: aceA (BM43_3883); methylisocitrate lyase: prpB (BM43_6618).
6. Succinate <=> Fumarate. Reaction R02164 (sdhA, BM43_5547, sdhC, sdhD), as in step 8 of module M00009.
7. Fumarate <=> (S)-Malate. Reaction R01082 (BM43_324, BM43_3924, BM43_3923, fumC), as in step 9 of module M00009.
8. (S)-Malate <=> Oxaloacetate. Reaction R00342 (mdh), as in step 10 of module M00009.

[Glycolysis, core module involving three-carbon compounds (module M00002, complete in this genome)]
1. Glycerone phosphate <=> D-Glyceraldehyde 3-phosphate. D-Glyceraldehyde 3-phosphate <=> Glycerone phosphate (R01015, EC 5.3.1.1). Catalysed by triosephosphate isomerase (TIM): tpiA (BM43_389).
2. D-Glyceraldehyde 3-phosphate <=> 3-Phospho-D-glyceroyl phosphate. D-Glyceraldehyde 3-phosphate + Orthophosphate + NAD+ <=> 3-Phospho-D-glyceroyl phosphate + NADH + H+ (R01061, EC 1.2.1.12). Catalysed by glyceraldehyde 3-phosphate dehydrogenase (phosphorylating): gap (BM43_1963).
3. 3-Phospho-D-glyceroyl phosphate <=> 3-Phospho-D-glycerate. ATP + 3-Phospho-D-glycerate <=> ADP + 3-Phospho-D-glyceroyl phosphate (R01512, EC 2.7.2.3). Catalysed by phosphoglycerate kinase: BM43_822.
4. 3-Phospho-D-glycerate <=> 2-Phospho-D-glycerate. 2-Phospho-D-glycerate <=> 3-Phospho-D-glycerate (R01518, EC 5.4.2.11). Catalysed by 2,3-bisphosphoglycerate-dependent phosphoglycerate mutase: gpmA (BM43_1054); 2,3-bisphosphoglycerate-dependent phosphoglycerate mutase: BM43_2001.
5. 2-Phospho-D-glycerate <=> Phosphoenolpyruvate. 2-Phospho-D-glycerate <=> Phosphoenolpyruvate + H2O (R00658, EC 4.2.1.11). Catalysed by enolase 1/2/3: eno (BM43_229).
6. Phosphoenolpyruvate => Pyruvate. ATP + Pyruvate <=> ADP + Phosphoenolpyruvate (R00200, EC 2.7.1.40). Catalysed by pyruvate kinase: pyk (BM43_6095), pyk (BM43_821).

[Glyoxylate cycle (module M00012, complete in this genome)]
1. Acetyl-CoA + Oxaloacetate <=> Citrate. Reaction R00351 (BM43_4057, gltA, BM43_737, BM43_6617), as in step 1 of module M00009.
2. Citrate => cis-Aconitate. Reaction R01325 (acnA, acnB), as in step 2 of module M00009.
3. cis-Aconitate => Isocitrate. Reaction R01900 (acnA, acnB), as in step 2 of module M00009.
4. Isocitrate => Glyoxylate. Isocitrate <=> Succinate + Glyoxylate (R00479, EC 4.1.3.1). Catalysed by isocitrate/methylisocitrate lyase: aceA.
5. Acetyl-CoA + Glyoxylate <=> (S)-Malate. (S)-Malate + CoA <=> Acetyl-CoA + H2O + Glyoxylate (R00472, EC 2.3.3.9). Catalysed by malate synthase: aceB (BM43_3887).
6. (S)-Malate <=> Oxaloacetate. Reaction R00342 (mdh), as in step 10 of module M00009.

[Entner-Doudoroff pathway, glucose-6P => glyceraldehyde-3P + pyruvate (module M00008, complete in this genome)]
1. beta-D-Glucose 6-phosphate => D-Glucono-1,5-lactone 6-phosphate. Reaction R02736 (zwf), as in step 1 of module M00004.
2. D-Glucono-1,5-lactone 6-phosphate => 6-Phospho-D-gluconate. Reaction R02035 (pgl, BM43_267, BM43_2906, BM43_3417, BM43_3991, BM43_4356, BM43_4827, BM43_525, BM43_6102), as in step 2 of module M00004.
3. 6-Phospho-D-gluconate => 2-Dehydro-3-deoxy-6-phospho-D-gluconate. 6-Phospho-D-gluconate <=> 2-Dehydro-3-deoxy-6-phospho-D-gluconate + H2O (R02036, EC 4.2.1.12). Catalysed by phosphogluconate dehydratase: edd (BM43_1979).
4. 2-Dehydro-3-deoxy-6-phospho-D-gluconate <=> D-Glyceraldehyde 3-phosphate + Pyruvate (R05605, EC 4.1.2.14). Catalysed by 2-dehydro-3-deoxyphosphogluconate aldolase / (4S)-4-hydroxy-2-oxoglutarate aldolase: eda (BM43_1980).

[Glycine cleavage system (module M00621, complete in this genome)]
1. Glycine + Lipoylprotein <=> [Protein]-S8-aminomethyldihydrolipoyllysine + CO2 (R03425, EC 1.4.4.2). Catalysed by glycine cleavage system P protein (glycine dehydrogenase): gcvP (BM43_1511).
2. [Protein]-S8-aminomethyldihydrolipoyllysine + Tetrahydrofolate <=> Dihydrolipoylprotein + 5,10-Methylenetetrahydrofolate + Ammonia (R04125, EC 2.1.2.10). Catalysed by glycine cleavage system T protein (aminomethyltransferase): gcvT (BM43_1513).
3. Dihydrolipoylprotein => Lipoylprotein. Dihydrolipoylprotein + NAD+ <=> Lipoylprotein + NADH + H+ (R03815, EC 1.8.1.4). Catalysed by dihydrolipoyl dehydrogenase: lpdA, lpdV.
4. From the substrate of step 2: Glycine + Tetrahydrofolate => Ammonia + 5,10-Methylenetetrahydrofolate. Glycine + Tetrahydrofolate + NAD+ <=> 5,10-Methylenetetrahydrofolate + Ammonia + CO2 + NADH + H+ (R01221, EC 1.4.1.27). Catalysed by glycine cleavage system P protein (glycine dehydrogenase): gcvP; dihydrolipoyl dehydrogenase: lpdA, lpdV; glycine cleavage system T protein (aminomethyltransferase): gcvT; glycine cleavage system H protein: gcvH (BM43_1512).

[Serine biosynthesis, glycerate-3P => serine (module M00020, complete in this genome)]
1. 3-Phospho-D-glycerate => 3-Phosphonooxypyruvate. 3-Phospho-D-glycerate + NAD+ <=> 3-Phosphonooxypyruvate + NADH + H+ (R01513, EC 1.1.1.95). Catalysed by D-3-phosphoglycerate dehydrogenase / 2-oxoglutarate reductase: BM43_1357, BM43_5638, BM43_6421.
2. 3-Phosphonooxypyruvate => O-Phospho-L-serine. O-Phospho-L-serine + 2-Oxoglutarate <=> 3-Phosphonooxypyruvate + L-Glutamate (R04173, EC 2.6.1.52). Catalysed by phosphoserine aminotransferase: serC (BM43_2336), serC (BM43_2810).
3. O-Phospho-L-serine => L-Serine. O-Phospho-L-serine + H2O <=> L-Serine + Orthophosphate (R00582, EC 3.1.3.3). Catalysed by phosphoserine phosphatase: serB (BM43_3575).

[Reductive pentose phosphate cycle (Calvin cycle) (module M00165, partly present)]
1. CO2 + D-Ribulose 1,5-bisphosphate => 3-Phospho-D-glycerate. Reaction R00024. No gene is listed for this step.
2. 3-Phospho-D-glycerate <=> 3-Phospho-D-glyceroyl phosphate. Reaction R01512 (BM43_822), as in step 3 of module M00002.
3. 3-Phospho-D-glyceroyl phosphate <=> D-Glyceraldehyde 3-phosphate. Reaction R01061 (gap), as in step 2 of module M00002.
4. D-Glyceraldehyde 3-phosphate <=> Glycerone phosphate. Reaction R01015 (tpiA), as in step 1 of module M00002.
5. D-Glyceraldehyde 3-phosphate + Glycerone phosphate <=> D-Fructose 1,6-bisphosphate. D-Fructose 1,6-bisphosphate <=> Glycerone phosphate + D-Glyceraldehyde 3-phosphate (R01068, EC 4.1.2.13). Catalysed by fructose-bisphosphate aldolase, class II: fba (BM43_820).
6. D-Fructose 1,6-bisphosphate => D-Fructose 6-phosphate. D-Fructose 1,6-bisphosphate + H2O <=> D-Fructose 6-phosphate + Orthophosphate (R00762, EC 3.1.3.11). Catalysed by fructose-1,6-bisphosphatase I: BM43_2304.
7. D-Fructose 6-phosphate + D-Glyceraldehyde 3-phosphate <=> D-Erythrose 4-phosphate + D-Xylulose 5-phosphate. Reaction R01067 (tkt, BM43_2772, BM43_2773, BM43_2806, BM43_2807), as in step 8 of module M00004.
8. D-Erythrose 4-phosphate + Glycerone phosphate => Sedoheptulose 1,7-bisphosphate. Sedoheptulose 1,7-bisphosphate <=> Glycerone phosphate + D-Erythrose 4-phosphate (R01829, EC 4.1.2.13). Catalysed by fructose-bisphosphate aldolase, class II: fba.
9. From the product of step 7: D-Erythrose 4-phosphate + D-Fructose 6-phosphate <=> Sedoheptulose 7-phosphate + D-Glyceraldehyde 3-phosphate. Reaction R08575 (tal), as in step 7 of module M00004.
10. From the product of step 8: Sedoheptulose 1,7-bisphosphate => Sedoheptulose 7-phosphate. Reaction R01845. No gene is listed for this step.
11. Sedoheptulose 7-phosphate + D-Glyceraldehyde 3-phosphate <=> D-Ribose 5-phosphate + D-Xylulose 5-phosphate. Reaction R01641 (tkt, BM43_2772, BM43_2773, BM43_2806, BM43_2807), as in step 6 of module M00004.
12. D-Ribose 5-phosphate <=> D-Ribulose 5-phosphate. Reaction R01056 (rpiA), as in step 5 of module M00004.
13. From the product of step 11: D-Xylulose 5-phosphate <=> D-Ribulose 5-phosphate. Reaction R01529 (rpe), as in step 4 of module M00004.
14. D-Ribulose 5-phosphate => D-Ribulose 1,5-bisphosphate. Reaction R01523. No gene is listed for this step.

[Glycolysis (Embden-Meyerhof pathway), glucose => pyruvate (module M00001, partly present)]
1. alpha-D-Glucose => alpha-D-Glucose 6-phosphate. ATP + alpha-D-Glucose <=> ADP + alpha-D-Glucose 6-phosphate (R01786, EC 2.7.1.2). Catalysed by glucokinase: glk (BM43_2258). Alternatively: Polyphosphate + alpha-D-Glucose <=> Polyphosphate + alpha-D-Glucose 6-phosphate (R02189, EC 2.7.1.63). Catalysed by polyphosphate glucokinase: BM43_5245.
2. alpha-D-Glucose 6-phosphate <=> D-Fructose 6-phosphate. Reaction R13199 (BM43_3705), as in step 9 of module M00004.
3. D-Fructose 6-phosphate => D-Fructose 1,6-bisphosphate. Reaction R00756 or R05805. No gene is listed for this step.
4. D-Fructose 1,6-bisphosphate <=> Glycerone phosphate + D-Glyceraldehyde 3-phosphate. Reaction R01068 (fba), as in step 5 of module M00165.
5. Glycerone phosphate <=> D-Glyceraldehyde 3-phosphate. Reaction R01015 (tpiA), as in step 1 of module M00002.
6. D-Glyceraldehyde 3-phosphate <=> 3-Phospho-D-glyceroyl phosphate. Reaction R01061 (gap), as in step 2 of module M00002.
7. 3-Phospho-D-glyceroyl phosphate <=> 3-Phospho-D-glycerate. Reaction R01512 (BM43_822), as in step 3 of module M00002.
8. 3-Phospho-D-glycerate <=> 2-Phospho-D-glycerate. Reaction R01518 (gpmA, BM43_2001), as in step 4 of module M00002.
9. 2-Phospho-D-glycerate <=> Phosphoenolpyruvate. Reaction R00658 (eno), as in step 5 of module M00002.
10. Phosphoenolpyruvate => Pyruvate. Reaction R00200 (pyk), as in step 6 of module M00002.

[Dicarboxylate-hydroxybutyrate cycle (module M00374, partly present)]
1. Acetyl-CoA <=> Pyruvate. Reaction R01196. No gene is listed for this step.
2. Pyruvate => Phosphoenolpyruvate. ATP + Pyruvate + H2O <=> AMP + Phosphoenolpyruvate + Orthophosphate (R00199, EC 2.7.9.2). Catalysed by pyruvate, water dikinase: ppsA (BM43_3837).
3. Phosphoenolpyruvate => Oxaloacetate. Orthophosphate + Oxaloacetate <=> H2O + Phosphoenolpyruvate + CO2 (R00345, EC 4.1.1.31). Catalysed by phosphoenolpyruvate carboxylase: BM43_620.
4. Oxaloacetate <=> (S)-Malate. Reaction R00342 (mdh), as in step 10 of module M00009.
5. (S)-Malate <=> Fumarate. Reaction R01082 (BM43_324, BM43_3924, BM43_3923, fumC), as in step 9 of module M00009.
6. Fumarate <=> Succinate. Reaction R02164 (sdhA, BM43_5547, sdhC, sdhD), as in step 8 of module M00009.
7. Succinate <=> Succinyl-CoA. Reaction R00405 (sucD, sucC), as in step 7 of module M00009.
8. Succinyl-CoA => Succinate semialdehyde. Reaction R09280. No gene is listed for this step.
9. Succinate semialdehyde <=> 4-Hydroxybutanoic acid. Reaction R09281. No gene is listed for this step.
10. 4-Hydroxybutanoic acid => 4-Hydroxybutyryl-CoA. Reaction R09279. No gene is listed for this step.
11. 4-Hydroxybutyryl-CoA <=> Crotonoyl-CoA. Reaction R10782. No gene is listed for this step.
12. Crotonoyl-CoA <=> (S)-3-Hydroxybutanoyl-CoA. (S)-3-Hydroxybutanoyl-CoA <=> Crotonoyl-CoA + H2O (R03026, EC 4.2.1.150). Catalysed by short-chain-enoyl-CoA hydratase: BM43_3996, BM43_6059.
13. (S)-3-Hydroxybutanoyl-CoA <=> Acetoacetyl-CoA. (S)-3-Hydroxybutanoyl-CoA + NAD+ <=> Acetoacetyl-CoA + NADH + H+ (R01975, EC 1.1.1.35). Catalysed by 3-hydroxyacyl-CoA dehydrogenase: BM43_1085, BM43_3692, BM43_922.
14. Acetoacetyl-CoA <=> Acetyl-CoA. 2 Acetyl-CoA <=> CoA + Acetoacetyl-CoA (R00238, EC 2.3.1.9). Catalysed by acetyl-CoA C-acetyltransferase: BM43_1139, thlA (BM43_1210), BM43_3349, BM43_3578, BM43_3585, BM43_3690.

[Further reactions]
Acetyl-CoA => Malonyl-CoA. ATP + Acetyl-CoA + HCO3- <=> ADP + Orthophosphate + Malonyl-CoA (R00742, EC 6.4.1.2). Catalysed by acetyl-CoA carboxylase, biotin carboxylase subunit: accC (BM43_147), accC (BM43_1932); acetyl-CoA carboxylase carboxyl transferase subunit alpha: accA (BM43_102); acetyl-CoA carboxylase carboxyl transferase subunit beta: accD (BM43_5528); acetyl-CoA carboxylase biotin carboxyl carrier protein: BM43_146, accB (BM43_1933).
3-Methylfumaryl-CoA => (3S)-Citramalyl-CoA. 3-Methylfumaryl-CoA + H2O <=> (3S)-Citramalyl-CoA (R09282, EC 4.2.1.153). Catalysed by 3-methylfumaryl-CoA hydratase: BM43_2917.
Acetoacetyl-CoA <=> (R)-3-Hydroxybutanoyl-CoA. (R)-3-Hydroxybutanoyl-CoA + NADP+ <=> Acetoacetyl-CoA + NADPH + H+ (R01977, EC 1.1.1.36). Catalysed by acetoacetyl-CoA reductase: phbB-1 (BM43_3584).
(R)-3-Hydroxybutanoyl-CoA <=> Crotonoyl-CoA. (R)-3-Hydroxybutanoyl-CoA <=> Crotonoyl-CoA + H2O (R03027, EC 4.2.1.55). Catalysed by 3-hydroxybutyryl-CoA dehydratase: BM43_6947.
Hydrogen peroxide => Oxygen. 2 Hydrogen peroxide <=> Oxygen + 2 H2O (R00009, EC 1.11.1.6). Catalysed by catalase: BM43_1413, catA (BM43_2557), BM43_2885, BM43_6472, srpA (BM43_6515), BM43_7168.
Glycine => L-Serine. 5,10-Methylenetetrahydrofolate + Glycine + H2O <=> Tetrahydrofolate + L-Serine (R00945, EC 2.1.2.1). Catalysed by glycine hydroxymethyltransferase: BM43_2120, BM43_7243.
Acetate => Acetyl-CoA. ATP + Acetate + CoA <=> AMP + Diphosphate + Acetyl-CoA (R00235, EC 6.2.1.1). Catalysed by acetyl-CoA synthetase: BM43_2745, acs (BM43_321), acs (BM43_439), BM43_4508.
10-Formyltetrahydrofolate => 5,10-Methenyltetrahydrofolate. 5,10-Methenyltetrahydrofolate + H2O <=> 10-Formyltetrahydrofolate + H+ (R01655, EC 3.5.4.9). Catalysed by methylenetetrahydrofolate dehydrogenase (NADP+) / methenyltetrahydrofolate cyclohydrolase: BM43_262, BM43_4049.
5,10-Methenyltetrahydrofolate => 5,10-Methylenetetrahydrofolate. 5,10-Methylenetetrahydrofolate + NADP+ <=> 5,10-Methenyltetrahydrofolate + NADPH (R01220, EC 1.5.1.5). Catalysed by methylenetetrahydrofolate dehydrogenase (NADP+) / methenyltetrahydrofolate cyclohydrolase: BM43_262, BM43_4049.
5,10-Methylenetetrahydrofolate => 5-Methyltetrahydrofolate. 5-Methyltetrahydrofolate + NAD+ <=> 5,10-Methylenetetrahydrofolate + NADH + H+ (R07168, EC 1.5.1.54). Catalysed by methylenetetrahydrofolate reductase (NADH): metF (BM43_1610).
3-Oxopropanoate => Acetyl-CoA. 3-Oxopropanoate + CoA + NAD+ <=> Acetyl-CoA + CO2 + NADH + H+ (R00705, EC 1.2.1.18, 1.2.1.27). Catalysed by malonate-semialdehyde dehydrogenase (acetylating) / methylmalonate-semialdehyde dehydrogenase: mmsA (BM43_2583), mmsA (BM43_2725), mmsA (BM43_4509).
3-Oxopropanoate => Acetyl-CoA. 3-Oxopropanoate + CoA + NADP+ <=> Acetyl-CoA + CO2 + NADPH + H+ (R00706, EC 1.2.1.18). Catalysed by malonate-semialdehyde dehydrogenase (acetylating) / methylmalonate-semialdehyde dehydrogenase: mmsA.
2-Dehydro-3-deoxy-D-gluconate => 2-Dehydro-3-deoxy-6-phospho-D-gluconate. ATP + 2-Dehydro-3-deoxy-D-gluconate <=> ADP + 2-Dehydro-3-deoxy-6-phospho-D-gluconate (R01541, EC 2.7.1.45). Catalysed by 2-dehydro-3-deoxygluconokinase: BM43_3541, BM43_3579.
Glycerone => Glycerone phosphate. ATP + Glycerone <=> ADP + Glycerone phosphate (R01011, EC 2.7.1.29). Catalysed by triose/dihydroxyacetone kinase / FAD-AMP lyase (cyclizing): dhaL (BM43_2153).
(S)-Malate <=> Pyruvate + CO2. (S)-Malate + NADP+ <=> Pyruvate + CO2 + NADPH + H+ (R00216, EC 1.1.1.40). Catalysed by malate dehydrogenase (oxaloacetate-decarboxylating)(NADP+): BM43_1647, BM43_1955, BM43_4709.
L-Serine => O-Acetyl-L-serine. L-Serine + Acetyl-CoA <=> O-Acetyl-L-serine + CoA (R00586, EC 2.3.1.30). Catalysed by serine O-acetyltransferase: cysE (BM43_109), BM43_6890.
D-Ribose 5-phosphate <=> 5-Phospho-alpha-D-ribose 1-diphosphate. ATP + D-Ribose 5-phosphate <=> AMP + 5-Phospho-alpha-D-ribose 1-diphosphate (R01049, EC 2.7.6.1). Catalysed by ribose-phosphate pyrophosphokinase: prs (BM43_1004).
2-Oxoglutarate <=> L-Glutamate. L-Glutamate + NADP+ + H2O <=> 2-Oxoglutarate + Ammonia + NADPH + H+ (R00248, EC 1.4.1.3). Catalysed by glutamate dehydrogenase (NAD(P)+): BM43_1986.
Pyruvate => Acetyl-CoA. Pyruvate + CoA + NAD+ <=> Acetyl-CoA + CO2 + NADH + H+ (R00209, EC 1.2.1.104). Catalysed by pyruvate dehydrogenase E1 component: aceE (BM43_259), aceE (BM43_4557); dihydrolipoyl dehydrogenase: lpdA, lpdV; pyruvate dehydrogenase E2 component (dihydrolipoyllysine-residue acetyltransferase): aceF (BM43_258).
Crotonoyl-CoA => Butanoyl-CoA. Butanoyl-CoA + NAD+ <=> Crotonoyl-CoA + NADH + H+ (R01171, EC 1.3.1.44). Catalysed by enoyl-[acyl-carrier protein] reductase / trans-2-enoyl-CoA reductase (NAD+): BM43_6471.
(S)-3-Hydroxybutanoyl-CoA <=> Acetoacetyl-CoA. (S)-3-Hydroxybutanoyl-CoA + NADP+ <=> Acetoacetyl-CoA + NADPH + H+ (R01976, EC 1.1.1.157). Catalysed by 3-hydroxybutyryl-CoA dehydrogenase: BM43_3999.
2-Oxoglutarate => Succinyl-CoA. 2-Oxoglutarate + CoA + NAD+ <=> Succinyl-CoA + CO2 + NADH + H+ (R08549, EC 1.2.1.105). Catalysed by 2-oxoglutarate dehydrogenase E1 component: sucA; dihydrolipoyl dehydrogenase: lpdA, lpdV; 2-oxoglutarate dehydrogenase E2 component (dihydrolipoamide succinyltransferase): sucB.
alpha-D-Glucose 6-phosphate <=> beta-D-Fructose 6-phosphate (R02740, EC 5.3.1.9). Catalysed by glucose-6-phosphate isomerase: BM43_3705.
L-Serine => Ammonia + Pyruvate. L-Serine <=> Pyruvate + Ammonia (R00220, EC 4.3.1.17, 4.3.1.19). Catalysed by L-serine dehydratase: BM43_1509, BM43_4309; threonine dehydratase: psdht (BM43_3741), ilvA (BM43_4621), BM43_6207, ilvA (BM43_940).
Formate => CO2. Formate + NAD+ <=> H+ + CO2 + NADH (R00519, EC 1.17.1.9). Catalysed by formate dehydrogenase major subunit: BM43_2319, BM43_5507, BM43_5508; formate dehydrogenase iron-sulfur subunit: BM43_2320, fdxH (BM43_5506); formate dehydrogenase subunit delta: BM43_2318; formate dehydrogenase subunit gamma: BM43_2321, BM43_5505.
D-Gluconic acid => 6-Phospho-D-gluconate. ATP + D-Gluconic acid <=> ADP + 6-Phospho-D-gluconate (R01737, EC 2.7.1.12). Catalysed by gluconokinase: BM43_1982, BM43_4071.
Formaldehyde => Formate. S-Formylglutathione + H2O <=> Formate + Glutathione (R00527, EC 3.1.2.12). Catalysed by S-formylglutathione hydrolase: fghA (BM43_800).
Formaldehyde => Formate. Formaldehyde + NAD+ + H2O <=> Formate + NADH + H+ (R00604, EC 1.2.1.46). Catalysed by glutathione-independent formaldehyde dehydrogenase: fdhA (BM43_4376), BM43_5712.
Formaldehyde => Formate. S-(Hydroxymethyl)glutathione + NAD+ <=> S-Formylglutathione + NADH + H+ (R06983, EC 1.1.1.284). Catalysed by S-(hydroxymethyl)glutathione dehydrogenase / alcohol dehydrogenase: BM43_801.
Formamide => Formate + Ammonia. Formamide + H2O <=> Formate + Ammonia (R00524, EC 3.5.1.49). Catalysed by formamidase: fmdA (BM43_131).
D-Glucono-1,5-lactone => D-Gluconic acid. D-Glucono-1,5-lactone + H2O <=> D-Gluconic acid (R01519, EC 3.1.1.17). Catalysed by gluconolactonase: BM43_2735, BM43_6422.

[Modules complete in this genome]
Serine biosynthesis, glycerate-3P => serine (M00020)
Citrate cycle, first carbon oxidation, oxaloacetate => 2-oxoglutarate (M00010)
Citrate cycle, second carbon oxidation, 2-oxoglutarate => oxaloacetate (M00011)
Glyoxylate cycle (M00012)
Glycolysis, core module involving three-carbon compounds (M00002)
Pentose phosphate pathway (Pentose phosphate cycle) (M00004)
PRPP biosynthesis, ribose-5P => PRPP (M00005)
Pentose phosphate pathway, oxidative phase, glucose-6P => ribulose-5P (M00006)
Pentose phosphate pathway, non-oxidative phase, fructose-6P => ribose-5P (M00007)
Entner-Doudoroff pathway, glucose-6P => glyceraldehyde-3P + pyruvate (M00008)
Citrate cycle (TCA cycle, Krebs cycle) (M00009)
Glycine cleavage system (M00621)
CAM (Crassulacean acid metabolism), dark (M00168)
Pyruvate oxidation, pyruvate => acetyl-CoA (M00307)
Methylcitrate cycle (M00982)
